sucrose biosynthesis II in an organism or community that the file does not name
Subsystem of L_lactis_3A (DriesClose/Validation-PaRMMoSaHN), a genome-scale metabolic model of an organism or community that the file does not name. It holds 20 reactions and 7 genes.

1. D-Ribose 1,5-phosphomutase (rxn00778_c0), EC 5.4.2.7, 2.7.5.6
   Ribose 1-phosphate ⇌ ribose-5-phosphate  (cytosol)
   Genes: EABAIN_05320
   MetaNetX MNXR106810

2. ATP:beta-D-glucose 6-phosphotransferase (rxn01169_c0), EC 2.7.1.1, 2.7.1.2
   beta-D-Glucose + ATP → H+ + ADP + beta-D-Glucose 6-phosphate  (cytosol)
   Genes: EABAIN_11245
   KEGG R01600; MetaNetX MNXR107081

3. alpha-D-Glucose 6-phosphate ketol-isomerase (rxn01977_c0), EC 5.3.1.9
   D-glucose-6-phosphate ⇌ beta-D-Glucose 6-phosphate  (cytosol)
   Genes: EABAIN_11900

4. beta-D-Glucose 6-phosphate ketol-isomerase (rxn02380_c0), EC 5.3.1.9
   beta-D-Glucose 6-phosphate ⇌ D-fructose-6-phosphate  (cytosol)
   Genes: EABAIN_11900

5. D-glucose-6-phosphate aldose-ketose-isomerase (rxn00558_c0), EC 5.3.1.9
   D-glucose-6-phosphate ⇌ D-fructose-6-phosphate  (cytosol)
   Genes: EABAIN_11900
   KEGG R00771; MetaNetX MNXR106678

6. alpha-D-glucose 1,6-phosphomutase (rxn12204_c0), EC 5.4.2.2, 2.7.5.1
   Glucose-1-phosphate ⇌ beta-D-Glucose 6-phosphate  (cytosol)

7. alpha-D-Hexose 1-phosphate 1,6-phosphomutase (rxn02379_c0), EC 5.4.2.2, 2.7.5.1
   alpha-D-Hexose 1-phosphate ⇌ alpha-D-Hexose 6-phosphate  (cytosol)
   KEGG R03319; MetaNetX MNXR108091

8. 1,4-alpha-D-Glucan:orthophosphate alpha-D-glucosyltransferase (rxn06096_c0), EC 2.4.1.1
   Phosphate + Starch → Glucose-1-phosphate + Amylose  (cytosol)
   Genes: EABAIN_03840

9. UTP:alpha-D-glucose-1-phosphate uridylyltransferase (rxn00213_c0), EC 2.7.7.64, 2.7.7.9
   UTP + Glucose-1-phosphate ⇌ PPi + UDP-glucose  (cytosol)
   Genes: EABAIN_07200
   MetaNetX MNXR100022

10. alpha-D-Glucose 1-phosphate 1,6-phosphomutase (rxn00704_c0), EC 5.4.2.2, 2.7.5.1
   Glucose-1-phosphate ⇌ D-glucose-6-phosphate  (cytosol)
   KEGG R08639; MetaNetX MNXR102548

11. glycogen phosphorylase (rxn10363_c0), EC 2.4.1.1
   Phosphate + branching glycogen ⇌ Glucose-1-phosphate + glycogen(n-1)branch  (cytosol)
   Genes: EABAIN_03840

12. Amylomaltase (maltotriose) (rxn08126_c0), EC 2.4.1.25, 2.4.1.3
   Maltose + Amylotriose ⇌ D-Glucose + Maltotetraose  (cytosol)
   Genes: EABAIN_07690 or EABAIN_09055
   MetaNetX MNXR95800

13. ATP:D-glucose 6-phosphotransferase (rxn00216_c0), EC 2.7.1.1, 2.7.1.2
   D-Glucose + ATP → H+ + ADP + D-glucose-6-phosphate  (cytosol)
   Genes: EABAIN_11245
   KEGG R00299; MetaNetX MNXR100612

14. Amylomaltase (maltotetraose) (rxn08127_c0), EC 2.4.1.25, 2.4.1.3
   Maltose + Maltotetraose ⇌ D-Glucose + Maltopentaose  (cytosol)
   Genes: EABAIN_07690 or EABAIN_09055
   MetaNetX MNXR95801

15. Amylomaltase (maltopentaose) (rxn08128_c0), EC 2.4.1.25, 2.4.1.3
   Maltose + Maltopentaose ⇌ D-Glucose + Maltohexaose  (cytosol)
   Genes: EABAIN_07690 or EABAIN_09055
   MetaNetX MNXR95802

16. Amylomaltase (maltohexaose) (rxn08129_c0), EC 2.4.1.25, 2.4.1.3
   Maltose + Maltohexaose ⇌ D-Glucose + Maltoheptaose  (cytosol)
   Genes: EABAIN_07690 or EABAIN_09055
   MetaNetX MNXR95803

17. D-Ribose 1,5-phosphomutase (rxn15115_c0), EC 5.4.2.7, 2.7.5.6
   Ribose 1-phosphate ⇌ alpha-D-Ribose 5-phosphate  (cytosol)
   Genes: EABAIN_05320

18. ATP:alpha-D-glucose 6-phosphotransferase (rxn15249_c0), EC 2.7.1.1, 2.7.1.2
   ATP + ALPHA-D-GLUCOSE → H+ + ADP + 6-O-phosphonato-alpha-D-glucopyranose  (cytosol)
   Genes: EABAIN_11245

19. alpha-D-Glucose 6-phosphate ketol-isomerase (rxn15364_c0), EC 5.3.1.9
   6-O-phosphonato-alpha-D-glucopyranose ⇌ 6-O-phosphonato-beta-D-fructofuranose  (cytosol)
   Genes: EABAIN_11900

20. R06185 (rxn15594_c0), EC 2.4.1.1
   Phosphate + Dextrin → Glucose-1-phosphate + Amylose  (cytosol)
   Genes: EABAIN_03840